Fatty acid activation in Homo sapiens
Subsystem of IEC1907 (opencobra/cobratoolbox), a genome-scale metabolic model of Homo sapiens. It holds 6 reactions and 5 genes.
The model file names no subsystems; reactions are grouped by the subsystem or pathway that their identifiers have in BiGG, VMH, KEGG or MetaCyc, so a group may be only a fragment of its pathway.

- CoA + ATP(4-) + Hexadecenoate (n-C16:1) <-> AMP + Diphosphate + Hexadecenoyl-CoA (n-C16:1CoA) in the cytosol. fatty-acid--CoA ligase (hexadecenoate), encoded by ACSL1.
- CoA + ATP(4-) + linoleate -> AMP + Diphosphate + linoleic coenzyme A in the cytosol. fatty-acid--CoA ligase (EC 6.2.1.3), encoded by ACSL1.
- CoA + ATP(4-) + gamma-linolenate -> AMP + Diphosphate + gamma-linolenoyl-CoA(4-) in the cytosol. fatty-acid--CoA ligase, encoded by ACSL1.
- CoA + ATP(4-) + alpha-linolenate -> AMP + Diphosphate + alpha-Linolenoyl-CoA in the cytosol. fatty-acid--CoA ligase (EC 6.2.1.3), encoded by ACSL1.
- CoA + ATP(4-) + arachidonate -> AMP + Diphosphate + arachidonoyl-CoA(4-) in the cytosol. fatty-acid--CoA ligase (EC 6.2.1.15), encoded by (22305.1) or (ACSL3) or (ACSL3) or (ACSL1) or (22305.2) or (ACSL4) or (ACSL4).
- CoA + ATP(4-) + timnodonic acid C20:5, n-3 -> AMP + Diphosphate + timnodonyl coenzyme A in the cytosol. fatty-acid--CoA ligase, encoded by ACSL1.